One subsystem of Lactobacillus casei strain W14 (Tjmoutinho/Lactobacillus), a genome-scale metabolic model of Lacticaseibacillus casei: 6 reactions and 1 gene.
The model file names no subsystems; reactions are grouped by the subsystem or pathway that their identifiers have in BiGG, VMH, KEGG or MetaCyc, so a group may be only a fragment of its pathway.

reaction | equation | compartment | EC | gene rule | PMID
Hexanoyl-CoA:acetyl-CoA C-acyltransferase | Acetyl-CoA + Hexanoyl-CoA ⇌ CoA + 3-Oxooctanoyl-CoA | cytosol | 2.3.1.16 | 1582__SBML_DOTVSBML_DOT__peg_._738 | -
Octanoyl-CoA:acetyl-CoA C-acyltransferase | Acetyl-CoA + Octanoyl-CoA ⇌ CoA + 3-Oxodecanoyl-CoA | cytosol | 2.3.1.16 | 1582__SBML_DOTVSBML_DOT__peg_._738 | -
myristoyl-CoA:acetylCoA C-myristoyltransferase | Acetyl-CoA + Myristoyl-CoA ⇌ CoA + 3-Oxopalmitoyl-CoA | cytosol | 2.3.1.155, 2.3.1.16 | 1582__SBML_DOTVSBML_DOT__peg_._738 | -
Decanoyl-CoA:acetyl-CoA C-acyltransferase | Acetyl-CoA + Decanoyl-CoA ⇌ CoA + 3-Oxododecanoyl-CoA | cytosol | 2.3.1.16 | 1582__SBML_DOTVSBML_DOT__peg_._738 | -
butanoyl-CoA:acetyl-CoA C-butanoyltransferase | Acetyl-CoA + Butyryl-CoA ⇌ CoA + 3-Oxohexanoyl-CoA | cytosol | 2.3.1.16, 2.3.1.9 | 1582__SBML_DOTVSBML_DOT__peg_._738 or 1582__SBML_DOTVSBML_DOT__peg_._738 | -
Lauroyl-CoA:acetyl-CoA C-acyltransferase | Acetyl-CoA + Lauroyl-CoA ⇌ CoA + 3-Oxotetradecanoyl-CoA | cytosol | 2.3.1.16 | 1582__SBML_DOTVSBML_DOT__peg_._738 | -

Subsystem: Fatty acid elongation